AGORA2 Escherichia coli DEC4F: Beta-alanine metabolism
Organism: Escherichia coli DEC4F
8 reactions and 18 genes.

- 4-Aminobutanal + H2O + NAD+ => 4-Aminobutanoate + 2 H+ + NADH in the cytosol. Aminobutyraldehyde Dehydrogenase (EC 1.2.1.-, 1.2.1.19, 1.2.1.3), encoded by (WP_001075665.1 or WP_000048659.1 or WP_000115947.1 or WP_000153502.1 or WP_001301920.1) or BC56_RS16475 or (BC56_RS06470 or WP_000799956.1) or BC56_RS16365.
- 4-Aminobutanal + H2O + NADP+ <=> 4-Aminobutanoate + 2 H+ + NADPH in the cytosol. 4-Aminobutyraldehyde:nad[c]+ oxidoreductase (EC 1.2.1.3), encoded by WP_000115947.1 or WP_000048659.1 or WP_001075665.1 or WP_001301920.1 or WP_000153502.1.
- L-aspartate + H+ => beta-alanine + CO2 in the cytosol. Aspartate 1-Decarboxylase (EC 4.1.1.11, 4.1.1.15), encoded by 868154.3.5291.peg.
- Anserine + H2O <=> 3-Methylhistidine + beta-alanine in the cytosol. beta-Alanyl-N(pai)-methyl-L-histidine hydrolase, encoded by WP_000444585.1.
- beta-Alanopine + H2O + NAD+ <=> beta-alanine + H+ + NADH + Pyruvate in the cytosol. N-(D-1-carboxyethyl)-beta-alanine:NAD+ oxidoreductase(beta-alanine-forming), encoded by BC56_RS01485 or WP_000624372.1.
- H2O + N-Acetyl-beta-alanine <=> Acetate + beta-alanine in the cytosol. N-Acetyl-beta-alanine amidohydrolase, encoded by WP_000271153.1 or BC56_RS22055 or WP_001301829.1.
- beta-Alanyl-CoA <=> H+ + Ammonium + acryloyl-CoA(4-) in the cytosol. beta-Alanyl-CoA cmmonia-lyase, encoded by BC56_RS03900 or WP_001230096.1.
- beta-Aminopropion aldehyde + H2O + NAD+ => beta-alanine + 2 H+ + NADH in the cytosol. Beta-Aminopropion Aldehyde:NAD+ Oxidoreductase, encoded by (WP_000115947.1 or WP_001075665.1 or WP_000048659.1 or WP_001301920.1 or WP_000153502.1) or BC56_RS16365.